One subsystem of SRR9205586.asm1 (Gibbons-Lab/2021_microbiome_course_data), a genome-scale metabolic model of an organism or community that the file does not name: 16 reactions and 9 genes.
The model file names no subsystems; reactions are grouped by the subsystem or pathway that their identifiers have in BiGG, VMH, KEGG or MetaCyc, so a group may be only a fragment of its pathway.

- N-Acetyl-D-mannosamine + H2O + Phosphoenolpyruvate <-> N-Acetylneuraminate + Phosphate in the cytosol. N-Acetylneuraminate pyruvate-lyase (EC 2.5.1.56), no gene assigned.
- 2 Undecaprenyl-diphospho-N-acetylmuramoyl-(N-acetylglucosamine)-L-ala-D-glu-meso-2,6-diaminopimeloyl-D-ala-D-ala [cytosol] -> 2 H+ [cytosol] + Two linked disacharide pentapeptide murein units (uncrosslinked, middle of chain) [periplasm] + 2 Undecaprenyl diphosphate [cytosol]. Murein polymerizing transglycosylase, encoded by k141_0_241 or k141_62_315 or k141_74_90 or k141_85_47 or (k141_0_241 and k141_62_315) or (k141_62_315 and k141_74_90) or (k141_62_315 and k141_85_47).
- Two linked disacharide pentapeptide murein units (uncrosslinked, middle of chain) -> D-Alanine + Two disacharide linked murein units, pentapeptide crosslinked tetrapeptide (A2pm->D-ala) (middle of chain) in the periplasm. Murein crosslinking transpeptidase 1A:(A2pm->D-ala) (periplasm), encoded by k141_0_241 or k141_4_1 or k141_62_311 or k141_85_47.
- H2O + Two disacharide linked murein units, pentapeptide crosslinked tetrapeptide (A2pm->D-ala) (middle of chain) -> D-Alanine + Two disacharide linked murein units, tetrapeptide corsslinked tetrapeptide (A2pm->D-ala) (middle of chain) in the periplasm. Murein D,D-carboxypeptidase (murein5px4p) (periplasm) (EC 3.4.16.4), encoded by k141_88_204.
- H2O + Two disacharide linked murein units, pentapeptide crosslinked tetrapeptide (A2pm->D-ala) (middle of chain) -> D-Alanyl-D-alanine + Two disacharide linked murein units, tripeptide crosslinked tetrapeptide (A2pm->D-ala) (middle of chain) in the periplasm. Murein L,D-carboxypeptidase (murein5px4p) (periplasm) (EC 3.4.17.13), encoded by k141_75_36.
- Two linked disacharide pentapeptide murein units (uncrosslinked, middle of chain) -> D-Alanyl-D-alanine + Two disacharide linked murein units, pentapeptide corsslinked tripeptide (A2pm->A2pm) (middle of chain) in the periplasm. Murein crosslinking transpeptidase 1B:(A2pm->A2pm) (periplasm), encoded by k141_0_241 or k141_4_1 or k141_75_36 or k141_85_47.
- H2O + Two disacharide linked murein units, pentapeptide corsslinked tripeptide (A2pm->A2pm) (middle of chain) -> D-Alanyl-D-alanine + Two disacharide linked murein units, tripeptide crosslinked tripeptide (A2pm->A2pm) (middle of chain) in the periplasm. Murein L,D-carboxypeptidase (murein5px3p) (periplasm) (EC 3.4.17.13), encoded by k141_75_36.
- H2O + Two linked disacharide pentapeptide murein units (uncrosslinked, middle of chain) -> D-Alanine + Two linked disacharide pentapeptide and tetrapeptide murein units (uncrosslinked, middle of chain) in the periplasm. Murein D,D-carboxypeptidase (murein5p5p) (periplasm) (EC 3.4.16.4), encoded by k141_88_204.
- H2O + Two linked disacharide pentapeptide and tetrapeptide murein units (uncrosslinked, middle of chain) -> D-Alanine + Two linked disacharide tetrapeptide murein units (uncrosslinked, middle of chain) in the periplasm. Murein D,D-carboxypeptidase (murein5p4p) (periplasm) (EC 3.4.16.4), encoded by k141_88_204.
- H2O + Two linked disacharide tetrapeptide murein units (uncrosslinked, middle of chain) -> D-Alanine + Two linked disacharide tetrapeptide and tripeptide murein units (uncrosslinked, middle of chain) in the periplasm. Murein L,D-carboxypeptidase (murein4p4p) (periplasm) (EC 3.4.17.13), encoded by k141_75_36.
- H2O + Two linked disacharide tetrapeptide and tripeptide murein units (uncrosslinked, middle of chain) -> D-Alanine + Two linked disacharide tripeptide murein units (uncrosslinked, middle of chain) in the periplasm. Murein L,D-carboxypeptidase (murein4p3p) (periplasm) (EC 3.4.17.13), encoded by k141_75_36.
- H2O + Two linked disacharide pentapeptide murein units (uncrosslinked, middle of chain) -> D-Alanyl-D-alanine + Two linked disacharide pentapeptide and tripeptide murein units (uncrosslinked, middle of chain) in the periplasm. Murein L,D-carboxypeptidase (murein5p5p) (periplasm) (EC 3.4.17.13), encoded by k141_75_36.
- H2O + Two linked disacharide pentapeptide and tripeptide murein units (uncrosslinked, middle of chain) -> D-Alanine + Two linked disacharide tetrapeptide and tripeptide murein units (uncrosslinked, middle of chain) in the periplasm. Murein D,D-carboxypeptidase (murein5p3p) (periplasm) (EC 3.4.16.4), encoded by k141_88_204.
- Two linked disacharide pentapeptide murein units (uncrosslinked, middle of chain) [periplasm] + Undecaprenyl-diphospho-N-acetylmuramoyl-(N-acetylglucosamine)-L-ala-D-glu-meso-2,6-diaminopimeloyl-D-ala-D-ala [cytosol] -> H+ [cytosol] + Three linked disacharide pentapeptide murein units (uncrosslinked, middle of chain) [periplasm] + Undecaprenyl diphosphate [cytosol]. Murein polymerizing transglycosylase 2 (three linked units), encoded by k141_0_241 or k141_62_315 or k141_74_90 or k141_85_47 or k141_88_68 or (k141_0_241 and k141_62_315) or (k141_62_315 and k141_74_90) or (k141_62_315 and k141_85_47).
- Three linked disacharide pentapeptide murein units (uncrosslinked, middle of chain) -> 2 D-Alanine + Three disacharide linked murein units (pentapeptide crosslinked tetrapeptide (A2pm->D-ala) tetrapeptide corsslinked tetrapeptide (A2pm->D-ala)) (middle of chain) in the periplasm. Murein crosslinking transpeptidase 1A:(A2pm->D-ala) (periplasm), encoded by k141_0_241 or k141_4_1 or k141_62_311 or k141_85_47.
- H2O + Three disacharide linked murein units (pentapeptide crosslinked tetrapeptide (A2pm->D-ala) tetrapeptide corsslinked tetrapeptide (A2pm->D-ala)) (middle of chain) -> D-Alanine + Three disacharide linked murein units (tetrapeptide crosslinked tetrapeptide (A2pm->D-ala) & tetrapeptide corsslinked tetrapeptide (A2pm->D-ala)) (middle of chain) in the periplasm. Murein D,D-carboxypeptidase (murein5px4px4p) (periplasm) (EC 3.4.16.4), encoded by k141_88_204.

Subsystem: Murein Biosynthesis